One subsystem of Lachnobacterium_bovis_C6A12_[LacbovC6A12_FD]-draft (thh32/MiMiC2), a genome-scale metabolic model of Lachnobacterium bovis C6A12: 5 reactions.

1. acyl-CoA oxidase (octadecanoyl-CoA), peroxisomal, EC 1.3.3.6
   H+ + O2 + strcoa → H2O2 + (2E)-Octadecenoyl-CoA  (cytosol)

2. acyl-CoA oxidase (hexadecanoyl-CoA), peroxisomal, EC 1.3.3.6
   O2 + Palmitoyl-CoA → H2O2 + (2E)-Hexadecenoyl-CoA  (cytosol)

3. acyl-CoA oxidase, EC 1.3.3.6
   O2 + Myristoyl-CoA → H2O2 + (2E)-Tetradecenoyl-CoA  (cytosol)

4. acyl-CoA oxidase (dodecanoyl-CoA), peroxisomal, EC 1.3.3.6
   O2 + Lauroyl-CoA → H2O2 + (2E)-Dodecenoyl-CoA  (cytosol)

5. acyl-CoA oxidase (decanoyl-CoA), peroxisomal, EC 1.3.3.6
   O2 + Decanoyl-CoA → H2O2 + (2E)-Decenoyl-CoA  (cytosol)

Subsystem: crotonyl-CoA/ethylmalonyl-CoA/hydroxybutyryl-CoA cycle (engineered)